One subsystem of ftinit_iMiceBrain_prerefined (BaloniLab/iMiceBrain), a genome-scale metabolic model of Mus musculus: 22 reactions and 19 genes.

1. Beta-N-acetylglucosaminylglycopeptide beta-1,4-galactosyltransferase, Golgi
   2 Uridine-5'-Diphosphate-D-Galactose + Core 4 → 2 H+ + 2 Uridine Diphosphate + Keratan Sulfate Ii Biosynthesis, Precursor 1  (Golgi)
   Genes: B4galt3 or B4galt2 or B4galt1 or B4galt5

2. Beta-galactoside alpha-2,3-sialyltransferase
   Cytidine-5'-Monophosphate-N-Acetyl-Beta-Neuraminate + Keratan Sulfate Ii Biosynthesis, Precursor 1 → H+ + Keratan Sulfate Ii Boisynthesis, Precursor 2 + Cytidine 5'-Monophosphate  (Golgi)
   Genes: St3gal4 or St3gal1 or St3gal2

3. N-acetyllactosaminide beta-1,3-N-acetylglucosaminyltransferase, Golgi apparatus
   Uridine-5'-Diphosphate-N-Acetyl-Alpha-D-Glucosamine + Keratan Sulfate Ii Boisynthesis, Precursor 2 → H+ + Uridine Diphosphate + Keratan Sulfate Ii Biosynthesis, Precursor 3  (Golgi)
   Genes: B3gnt4 or B3gnt2 or B4gat1 or Qtgal or B3gnt8 or B3gnt7 or B3gnt3

4. Beta-N-acetylglucosaminylglycopeptide beta-1,4-galactosyltransferase, Golgi
   Uridine-5'-Diphosphate-D-Galactose + Keratan Sulfate Ii Biosynthesis, Precursor 3 → H+ + Uridine Diphosphate + Keratan Sulfate Ii Biosynthesis, Precursor 4  (Golgi)
   Genes: B4galt5 or B4galt2 or B4galt3 or B4galt1

5. N-acetyllactosaminide beta-1,3-N-acetylglucosaminyltransferase, Golgi apparatus
   Uridine-5'-Diphosphate-N-Acetyl-Alpha-D-Glucosamine + Keratan Sulfate Ii Biosynthesis, Precursor 4 → H+ + Uridine Diphosphate + Keratan Sulfate Ii Biosynthesis, Precursor 5  (Golgi)
   Genes: B3gnt2 or B4gat1 or B3gnt8 or B3gnt7 or Qtgal or B3gnt4 or B3gnt3

6. Galactose/N-acetylglucosamine 6-O-sulfotransferase, Golgi apparatus
   Keratan Sulfate Ii Biosynthesis, Precursor 5 + 3'-Phosphoadenylyl Sulfate → H+ + Keratan Sulfate Ii Biosynthesis, Precursor 6 + Adenosine 3,5-Bismonophosphate  (Golgi)
   Genes: Chst5 or Chst2 or Chst4

7. Beta-N-acetylglucosaminylglycopeptide beta-1,4-galactosyltransferase, Golgi
   Uridine-5'-Diphosphate-D-Galactose + Keratan Sulfate Ii Biosynthesis, Precursor 6 → H+ + Uridine Diphosphate + Keratan Sulfate Ii Biosynthesis, Precursor 7  (Golgi)
   Genes: B4galt3 or B4galt1 or B4galt2 or B4galt5

8. N-acetyllactosaminide beta-1,3-N-acetylglucosaminyltransferase, Golgi apparatus
   Uridine-5'-Diphosphate-N-Acetyl-Alpha-D-Glucosamine + Keratan Sulfate Ii Biosynthesis, Precursor 7 → H+ + Uridine Diphosphate + Keratan Sulfate Ii Biosynthesis, Precursor 8  (Golgi)
   Genes: B3gnt2 or B4gat1 or B3gnt8 or B3gnt7 or Qtgal or B3gnt4 or B3gnt3

9. Galactose/N-acetylglucosamine 6-O-sulfotransferase, Golgi apparatus
   Keratan Sulfate Ii Biosynthesis, Precursor 8 + 3'-Phosphoadenylyl Sulfate → H+ + Keratan Sulfate Ii Biosynthesis, Precursor 9 + Adenosine 3,5-Bismonophosphate  (Golgi)
   Genes: Chst5 or Chst2 or Chst4

10. Beta-N-acetylglucosaminylglycopeptide beta-1,4-galactosyltransferase, Golgi
   Uridine-5'-Diphosphate-D-Galactose + Keratan Sulfate Ii Biosynthesis, Precursor 9 → H+ + Uridine Diphosphate + Keratan Sulfate Ii Biosynthesis, Precursor 10  (Golgi)
   Genes: B4galt3 or B4galt1 or B4galt2 or B4galt5

11. Galactose/N-acetylglucosamine 6-O-sulfotransferase, Golgi apparatus
   Keratan Sulfate Ii Biosynthesis, Precursor 10 + 3'-Phosphoadenylyl Sulfate → H+ + Adenosine 3,5-Bismonophosphate + Keratan Sulfate Ii (Core 4-Linked)  (Golgi)
   Genes: Chst1 or Chst3

12. Beta-galactoside alpha-2,3-sialyltransferase (core 2)
   Core 2 + Cytidine-5'-Monophosphate-N-Acetyl-Beta-Neuraminate → H+ + Cytidine 5'-Monophosphate + Keratan Sulfate Ii Biosynthesis, Precursor 1  (Golgi)
   Genes: St3gal4 or St3gal1 or St3gal2

13. Beta-N-acetylglucosaminylglycopeptide beta-1,4-galactosyltransferase, Golgi
   Uridine-5'-Diphosphate-D-Galactose + Keratan Sulfate Ii Biosynthesis, Precursor 1 → H+ + Uridine Diphosphate + Keratan Sulfate Ii Biosynthesis, Precursor 2  (Golgi)
   Genes: B4galt3 or B4galt1 or B4galt2 or B4galt5

14. N-acetyllactosaminide beta-1,3-N-acetylglucosaminyltransferase, Golgi apparatus
   Uridine-5'-Diphosphate-N-Acetyl-Alpha-D-Glucosamine + Keratan Sulfate Ii Biosynthesis, Precursor 2 → H+ + Uridine Diphosphate + Keratan Sulfate Ii Biosynthesis, Precursor 3  (Golgi)
   Genes: B4gat1 or B3gnt2 or B3gnt7 or B3gnt8 or Qtgal or B3gnt3 or B3gnt4

15. Beta-N-acetylglucosaminylglycopeptide beta-1,4-galactosyltransferase, Golgi
   Uridine-5'-Diphosphate-D-Galactose + Keratan Sulfate Ii Biosynthesis, Precursor 3 → H+ + Uridine Diphosphate + Keratan Sulfate Ii Biosynthesis, Precursor 4  (Golgi)
   Genes: B4galt3 or B4galt1 or B4galt2 or B4galt5

16. N-acetyllactosaminide beta-1,3-N-acetylglucosaminyltransferase, Golgi apparatus
   Uridine-5'-Diphosphate-N-Acetyl-Alpha-D-Glucosamine + Keratan Sulfate Ii Biosynthesis, Precursor 4 → H+ + Uridine Diphosphate + Keratan Sulfate Ii Biosynthesis, Precursor 5  (Golgi)
   Genes: B3gnt4 or B3gnt8 or B4gat1 or Qtgal or B3gnt7 or B3gnt3 or B3gnt2

17. Galactose/N-acetylglucosamine 6-O-sulfotransferase, Golgi apparatus
   Keratan Sulfate Ii Biosynthesis, Precursor 5 + 3'-Phosphoadenylyl Sulfate → H+ + Keratan Sulfate Ii Biosynthesis, Precursor 6 + Adenosine 3,5-Bismonophosphate  (Golgi)
   Genes: Chst5 or Chst2 or Chst4

18. Beta-N-acetylglucosaminylglycopeptide beta-1,4-galactosyltransferase, Golgi
   Uridine-5'-Diphosphate-D-Galactose + Keratan Sulfate Ii Biosynthesis, Precursor 6 → H+ + Uridine Diphosphate + Keratan Sulfate Ii Biosynthesis, Precursor 7  (Golgi)
   Genes: B4galt3 or B4galt1 or B4galt2 or B4galt5

19. N-acetyllactosaminide beta-1,3-N-acetylglucosaminyltransferase, Golgi apparatus
   Uridine-5'-Diphosphate-N-Acetyl-Alpha-D-Glucosamine + Keratan Sulfate Ii Biosynthesis, Precursor 7 → H+ + Uridine Diphosphate + Keratan Sulfate Ii Biosynthesis, Precursor 8  (Golgi)
   Genes: B3gnt3 or B4gat1 or B3gnt8 or B3gnt2 or B3gnt4 or B3gnt7 or Qtgal

20. Galactose/N-acetylglucosamine 6-O-sulfotransferase, Golgi apparatus
   Keratan Sulfate Ii Biosynthesis, Precursor 8 + 3'-Phosphoadenylyl Sulfate → H+ + Keratan Sulfate Ii Biosynthesis, Precursor 9 + Adenosine 3,5-Bismonophosphate  (Golgi)
   Genes: Chst5 or Chst2 or Chst4

21. Beta-N-acetylglucosaminylglycopeptide beta-1,4-galactosyltransferase, Golgi
   Uridine-5'-Diphosphate-D-Galactose + Keratan Sulfate Ii Biosynthesis, Precursor 9 → H+ + Uridine Diphosphate + Keratan Sulfate Ii Biosynthesis, Precursor 10  (Golgi)
   Genes: B4galt5 or B4galt1 or B4galt2 or B4galt3

22. Galactose/N-acetylglucosamine 6-O-sulfotransferase, Golgi apparatus
   Keratan Sulfate Ii Biosynthesis, Precursor 10 + 3'-Phosphoadenylyl Sulfate → H+ + Adenosine 3,5-Bismonophosphate + Keratan Sulfate Ii (Core 2-Linked)  (Golgi)
   Genes: Chst1 or Chst3

Subsystem: Keratan sulfate synthesis